Path2Models BMID000000141210: Porphyrin and chlorophyll metabolism
Organism: Fibrobacter succinogenes (strain ATCC 19169 / S85)
11 reactions and 9 genes.
The model assigns no subsystems; reactions are grouped by the KEGG pathway of their KEGG reaction, so a group may be only a fragment of its pathway. Arrows are two-way because the pipeline did not curate directions.

reaction | equation | compartment | EC | gene rule | PMID
MNXR2980_i: porphobilinogen:(4-[2-carboxyethyl]-3-[carboxymethyl]pyrrol-2-yl)methyltransferase (hydrolysing) | H2O + 4 porphobilinogen(1-) <-> 4 NH4(+) + preuroporphyrinogen(8-) | intracellular | 2.5.1.61, 4.2.1.24, 4.3.1.8 | Fisuc_3038 | -
MNXR5287_i: Hydroxymethylbilane hydro-lyase(cyclizing) | H2O + uroporphyrinogen III(8-) <-> preuroporphyrinogen(8-) | intracellular | 4.2.1.75 | Fisuc_3036 | -
MNXR4380_i: 5-aminolevulinate hydro-lyase (adding 5-aminolevulinate and cyclizing; porphobilinogen-forming) | H(+) + 2 H2O + porphobilinogen(1-) <-> 2 5-aminolevulinate | intracellular | 4.2.1.24 | Fisuc_3034 | -
MNXR2422_i: (S)-4-Amino-5-oxopentanoate 4,5-aminomutase | 5-aminolevulinate <-> (S)-4-amino-5-oxopentanoic acid zwitterion | intracellular | 5.4.3.8 | Fisuc_3032 | -
MNXR48203_i: L-glutamate-semialdehyde: NADP+ oxidoreductase(L-glutamyl-tRNA(Glu)-forming) | H(+) + NADPH + L-glutamyl-tRNA(Glu) <-> (S)-4-amino-5-oxopentanoic acid zwitterion + NADP(+) + tRNA(Glu) | intracellular | 1.2.1.70 | Fisuc_3039 | -
MNXR48752_i: L-glutamate:tRNA(Glu) ligase (AMP-forming) | ATP + L-glutamate + tRNA(Glu) <-> diphosphate(3-) + AMP + L-glutamyl-tRNA(Glu) | intracellular | 6.1.1.17, 6.1.1.24 | Fisuc_0737 or Fisuc_1982 | -
MNXR55914_i: S-Adenosyl-L-methionine:uroporphyrin-III C-methyltransferase | H(+) + 2 H(+) + siroheme <-> Fe(2+) + sirohydrochlorin | intracellular | 4.99.1.4 | Fisuc_3035 | -
MNXR32398_i: S-Adenosyl-L-methionine:uroporphyrin-III C-methyltransferase | H(+) + NADH(2-) + sirohydrochlorin <-> NAD(+) + dihydrosirohydrochlorin | intracellular | 1.3.1.76, 2.1.1.107 | Fisuc_3035 | -
MNXR32574_i: S-adenosyl-L-methionine:uroporphyrin-III C-methyltransferase | H(+) + 2 S-adenosyl-L-homocysteine + dihydrosirohydrochlorin <-> 2 S-adenosyl-L-methionine + uroporphyrinogen III(8-) | intracellular | 2.1.1.107 | Fisuc_3036 | -
MNXR1273_i: coproporphyrinogen-III:S-adenosyl-L-methionine oxidoreductase(decarboxylating) | 2 CO(2) + 2 5'-deoxyadenosine + protoporphyrinogen(2-) + 2 L-methionine zwitterion <-> 2 S-adenosyl-L-methionine + coproporphyrinogen III(4-) | intracellular | 1.3.99.22 | Fisuc_2115 | -
MNXR1272_i: Coproporphyrinogen:oxygen oxidoreductase(decarboxylating) | 2 H(+) + dioxygen + coproporphyrinogen III(4-) <-> 2 CO(2) + 2 H2O + protoporphyrinogen(2-) | intracellular | 1.3.3.3 | Fisuc_2115 | -

Genes: Fisuc_2115, Fisuc_3036, Fisuc_3038, Fisuc_3034, Fisuc_3032, Fisuc_3039, Fisuc_0737, Fisuc_1982, Fisuc_3035